Shewanella_sp_S8_bc8_testmultiplegenomes (TheMEMOLab/SalmonMicrobialGenomeAtlas_SMGA): Nucleotide salvage pathway
Organism: Shewanella sp. S8
4 reactions and 4 genes.

- Adenine + 5-Phospho-alpha-D-ribose 1-diphosphate => AMP + Diphosphate in the cytosol. Adenine Phosphoribosyltransferase (EC 2.4.2.7, 2.4.2.8), encoded by Shewanella_sp._S8_bc8__testmultiplegenomes.RAST.CDS.2696.
- Guanine + 5-Phospho-alpha-D-ribose 1-diphosphate => GMP + Diphosphate in the cytosol. Guanine Phosphoribosyltransferase (EC 2.4.2.22, 2.4.2.7, 2.4.2.8), encoded by Shewanella_sp._S8_bc8__testmultiplegenomes.RAST.CDS.4501 or Shewanella_sp._S8_bc8__testmultiplegenomes.RAST.CDS.1668.
- Hypoxanthine + 5-Phospho-alpha-D-ribose 1-diphosphate => IMP + Diphosphate in the cytosol. Hypoxanthine Phosphoribosyltransferase (Hypoxanthine) (EC 2.4.2.8), encoded by Shewanella_sp._S8_bc8__testmultiplegenomes.RAST.CDS.1668 or Shewanella_sp._S8_bc8__testmultiplegenomes.RAST.CDS.4501.
- 5-Phospho-alpha-D-ribose 1-diphosphate + uracil => Diphosphate + UMP in the cytosol. uracil phosphoribosyltransferase (EC 2.4.2.9), encoded by Shewanella_sp._S8_bc8__testmultiplegenomes.RAST.CDS.3599.